Starch and sucrose metabolism in Brevibacillus brevis (strain 47 / JCM 6285 / NBRC 100599)
Subsystem of Path2Models BMID000000140678, a genome-scale metabolic model of Brevibacillus brevis (strain 47 / JCM 6285 / NBRC 100599). It holds 14 reactions and 23 genes.
The model assigns no subsystems; reactions are grouped by the KEGG pathway of their KEGG reaction, so a group may be only a fragment of its pathway. Arrows are two-way because the pipeline did not curate directions.

1. alpha-D-Glucose 6-phosphate ketol-isomerase, EC 5.3.1.9
   beta-D-fructofuranose 6-phosphate(2-) ⇌ alpha-D-glucose 6-phosphate(2-)  (intracellular)
   Genes: BBR47_08920 or BBR47_58110 or MetaCyc_GHYS_988_MONOMER or MetaCyc_GHYS_5984_MONOMER
   KEGG R02740

2. alpha-D-Glucose 1-phosphate 1,6-phosphomutase, EC 5.4.2.10, 5.4.2.2, 5.4.2.5, 5.4.2.6, 5.4.2.8
   alpha-D-glucose 6-phosphate(2-) ⇌ alpha-D-glucose 1-phosphate(2-)  (intracellular)
   Genes: BBR47_17570 or MetaCyc_GHYS_1870_MONOMER
   KEGG R00959

3. CTP:alpha-D-glucose-1-phosphate cytidylyltransferase, EC 2.7.7.33
   H(+) + diphosphate(3-) + CDP-D-glucose(2-) ⇌ H(+) + CTP(3-) + alpha-D-glucose 1-phosphate(2-)  (intracellular)
   Genes: BBR47_17470 or MetaCyc_GHYS_1860_MONOMER
   KEGG R00956

4. UTP:alpha-D-glucose-1-phosphate uridylyltransferase, EC 2.7.7.9
   H(+) + diphosphate(3-) + UDP-D-glucose(2-) ⇌ H(+) + UTP (3-) + alpha-D-glucose 1-phosphate(2-)  (intracellular)
   Genes: MetaCyc_GHYS_2644_MONOMER
   KEGG R00289

5. ATP:alpha-D-glucose 6-phosphotransferase, EC 2.7.1.1, 2.7.1.2
   H(+) + alpha-D-glucose 6-phosphate(2-) + ADP ⇌ ATP + alpha-D-glucose  (intracellular)
   Genes: BBR47_07070 or BBR47_17180 or BBR47_58090
   KEGG R01786

6. alpha-D-Glucose 6-phosphate phosphohydrolase, EC 3.1.3.9
   H2O + alpha-D-glucose 6-phosphate(2-) ⇌ phosphate + alpha-D-glucose  (intracellular)
   Genes: BBR47_07070 or BBR47_17180 or BBR47_58090
   KEGG R01788

7. ATP:D-fructose 6-phosphotransferase, EC 2.7.1.1, 2.7.1.4
   H(+) + ADP + beta-D-fructofuranose 6-phosphate(2-) ⇌ beta-D-fructofuranose + ATP  (intracellular)
   Genes: BBR47_46940 or MetaCyc_GHYS_800_MONOMER
   KEGG R00760, R00867

8. UDP-glucuronate 4-epimerase, EC 5.1.3.6
   UDP-alpha-D-galacturonate ⇌ UDP-alpha-D-glucuronate(3-)  (intracellular)
   Genes: BBR47_42600
   KEGG R01385

9. UDP-glucose:NAD+ 6-oxidoreductase, EC 1.1.1.22
   H2O + UDP-D-glucose(2-) + 2 NAD(+) ⇌ 3 H(+) + 2 NADH(2-) + UDP-alpha-D-glucuronate(3-)  (intracellular)
   Genes: BBR47_25230 or MetaCyc_GHYS_1471_MONOMER or MetaCyc_GHYS_1760_MONOMER or MetaCyc_GHYS_4415_MONOMER or MetaCyc_GHYS_2648_MONOMER
   KEGG R00286

10. R02780, EC 2.7.1.69
   2 H(+) + alpha,alpha-trehalose 6-phosphate(2-) + Protein histidine ⇌ alpha,alpha-trehalose + Protein N(pi)-phospho-L-histidine  (intracellular)
   Genes: BBR47_00410
   KEGG R02780, R06229

11. Protein-N(pai)-phosphohistidine:sugar N(pai)-phosphotransferase, EC 2.7.1.69
   2 H(+) + maltose 6'-phosphate(2-) + Protein histidine ⇌ maltose + Protein N(pi)-phospho-L-histidine  (intracellular)
   Genes: BBR47_00410
   KEGG R04111, R06236

12. beta-D-Glucose 1-phosphate 1,6-phosphomutase, EC 5.4.2.6
   beta-D-glucose 1-phosphate(2-) ⇌ beta-D-glucose 6-phosphate(2-)  (intracellular)
   KEGG R02728

13. 1,4-(1,3;1,4)-beta-D-Glucan 4-glucanohydrolase, EC 3.2.1.4, 3.2.1.91
   H2O + Cellulose ⇌ cellobiose + Cellulose  (intracellular)
   Genes: BBR47_28560
   KEGG R02886

14. UDP-glucose:glycogen 4-alpha-D-glucosyltransferase, EC 2.4.1.11
   UDP + linear maltodextrin ⇌ UDP-D-glucose(2-) + linear maltodextrin  (intracellular)
   Genes: BBR47_37860
   KEGG R00292, R06051

Genes: BBR47_08920, BBR47_58110, MetaCyc_GHYS_988_MONOMER, MetaCyc_GHYS_5984_MONOMER, BBR47_17570, MetaCyc_GHYS_1870_MONOMER, BBR47_07070, BBR47_17180, BBR47_58090, BBR47_25230, MetaCyc_GHYS_1471_MONOMER, MetaCyc_GHYS_1760_MONOMER, MetaCyc_GHYS_4415_MONOMER, MetaCyc_GHYS_2648_MONOMER, BBR47_46940, MetaCyc_GHYS_800_MONOMER, BBR47_28560, BBR47_17470, MetaCyc_GHYS_1860_MONOMER, BBR47_42600, BBR47_37860, BBR47_00410, MetaCyc_GHYS_2644_MONOMER